Reactions with no subsystem in Lacticaseibacillus rhamnosus (part 1 of 2)
Subsystem of Lactobacillus rhamnosus strain Lrh5 (Tjmoutinho/Lactobacillus), a genome-scale metabolic model of Lacticaseibacillus rhamnosus. It holds 298 reactions and 229 genes.

1. N-Acyl-L-aspartate amidohydrolase, EC 3.5.1.15
   H2O + N-Acyl-L-aspartate ⇌ L-Aspartate + Carboxylic acid  (cytosol)
   Genes: 47715_._154_._peg_._1187

2. aminopeptidase, EC 3.4.13.18
   H2O + gly-asp-L ⇌ Glycine + L-Aspartate  (cytosol)
   Genes: 47715_._154_._peg_._1495 or (47715_._154_._peg_._2242 or 47715_._154_._peg_._2446)

3. Gly-Phe aminopeptidase, EC 3.4.11.2
   H2O + Gly-Phe ⇌ Glycine + L-Phenylalanine  (cytosol)
   Genes: 47715_._154_._peg_._1495 or (47715_._154_._peg_._2242 or 47715_._154_._peg_._2446)

4. aminopeptidase, EC 3.4.13.18
   H2O + L-alanylglycine ⇌ Glycine + L-Alanine  (cytosol)
   Genes: 47715_._154_._peg_._1495 or (47715_._154_._peg_._2242 or 47715_._154_._peg_._2446)

5. Gly-Try aminopeptidase, EC 3.4.11.2
   H2O + Gly-Tyr ⇌ Glycine + L-Tyrosine  (cytosol)
   Genes: 47715_._154_._peg_._1495 or (47715_._154_._peg_._2242 or 47715_._154_._peg_._2446)

6. aminopeptidase, EC 3.4.13.18
   H2O + Gly-Gln ⇌ Glycine + L-Glutamine  (cytosol)
   Genes: 47715_._154_._peg_._1495 or (47715_._154_._peg_._2242 or 47715_._154_._peg_._2446)

7. Gly-Cys aminopeptidase, EC 3.4.11.2
   H2O + Gly-Cys ⇌ Glycine + L-Cysteine  (cytosol)
   Genes: 47715_._154_._peg_._1495 or (47715_._154_._peg_._2242 or 47715_._154_._peg_._2446)

8. methionyl aminopeptidase
   H2O + gly-glu-L ⇌ L-Glutamate + Glycine  (cytosol)
   Genes: 47715_._154_._peg_._1495 or (47715_._154_._peg_._2242 or 47715_._154_._peg_._2446)

9. 10-Formyltetrahydrofolate:L-glutamate ligase (ADP-forming), EC 6.3.2.12, 6.3.2.17
   ATP + L-Glutamate + 10-Formyltetrahydrofolate → ADP + Phosphate + H+ + 10-Formyl-THF-L-glutamate  (cytosol)
   Genes: (47715_._154_._peg_._1946 or 47715_._154_._peg_._1947) and (47715_._154_._peg_._1946 or 47715_._154_._peg_._1947)

10. methionyl aminopeptidase
   H2O + ala-L-glu-L ⇌ L-Glutamate + L-Alanine  (cytosol)
   Genes: 47715_._154_._peg_._1495 or (47715_._154_._peg_._2242 or 47715_._154_._peg_._2446)

11. 4-Hydroxy-L-glutamate:2-oxoglutarate aminotransferase, EC 2.6.1.23
   2-Oxoglutarate + 4-Hydroxy-L-glutamate ⇌ L-Glutamate + 4-Hydroxy-2-oxoglutarate  (cytosol)
   Genes: 47715_._154_._peg_._2241 or 47715_._154_._peg_._2805

12. ATP:L-glutamate 1-phosphotransferase, EC 2.7.2.13
   ATP + L-Glutamate + H+ ⇌ ADP + L-Glutamyl 1-phosphate  (cytosol)
   Genes: 47715_._154_._peg_._1860

13. GramPositiveBiomass auto biomass
   41.2914 ATP + 0.00793966 NAD + 0.00793966 NADP + 0.00793966 CoA + 0.00793966 FAD + 0.00793966 Pyridoxal phosphate + 0.00793966 S-Adenosyl-L-methionine + 0.261005 L-Glutamate + 0.00793966 Heme + 0.00793966 Mn2+ + 0.409331 Glycine + 0.00793966 Zn2+ + 0.267561 L-Alanine + 0.0424026 GTP + 0.323695 L-Lysine + 0.148326 L-Aspartate + 0.00793966 GSH + 0.00793966 Sulfate + 0.193398 L-Arginine + 0.0261242 CTP + 0.261005 L-Glutamine + 0.216753 L-Serine + 0.00793966 TPP + 0.00793966 Cu2+ + 0.113498 L-Methionine + 0.0282247 UTP + 0.00793966 Ca2+ + 0.0544956 L-Tryptophan + 0.176189 L-Phenylalanine + 41.257 H+ + 0.11104 L-Tyrosine + 0.056954 L-Cysteine + 0.00793966 Tetrahydrofolate + 0.00793966 Cl- + 0.34746 L-Leucine + 0.0143132 dATP + 0.00793966 Putrescine + 0.0819482 L-Histidine + 0.161028 L-Proline + 0.148326 L-Asparagine + 0.00793966 Co2+ + 0.307716 L-Valine + 0.186842 L-Threonine + 0.00793966 Calomide + 0.00793966 10-Formyltetrahydrofolate + 0.00793966 K+ + 0.00793966 Riboflavin + 0.012561 dGTP + 0.00793966 Mg + 0.00793966 Spermidine + 0.270429 L-Isoleucine + 0.00793966 5-Methyltetrahydrofolate + 0.012561 dCTP + 0.0143132 TTP + 0.00793966 Siroheme + 0.00180606 Bactoprenyl diphosphate + 0.00793966 Fe2+ + 0.00793966 fe3 + 0.00180606 tcam + 0.00793966 ACP + 0.00793966 2-Demethylmenaquinone 8 + 0.00793966 Menaquinone 8 + 0.00858713 phosphatidylethanolamine dioctadecanoyl + 0.00858713 Phosphatidylglycerol dioctadecanoyl + 0.00793966 Ubiquinone-8 + 0.00180606 Peptidoglycan polymer (n subunits) + 0.00180606 glycerol teichoic acid (n=45), linked, unsubstituted + 0.00180606 glycerol teichoic acid (n=45), linked, D-ala substituted + 0.00180606 glycerol teichoic acid (n=45), linked, glucose substituted + 0.00858713 Diisoheptadecanoylphosphatidylethanolamine + 0.00858713 Dianteisoheptadecanoylphosphatidylethanolamine + 0.00858713 Diisoheptadecanoylphosphatidylglycerol + 0.00858713 Dianteisoheptadecanoylphosphatidylglycerol + 0.00180606 Stearoyllipoteichoic acid (n=24), linked, unsubstituted + 0.00180606 Isoheptadecanoyllipoteichoic acid (n=24), linked, unsubstituted + 0.00180606 Anteisoheptadecanoyllipoteichoic acid (n=24), linked, unsubstituted + 0.00180606 Stearoyllipoteichoic acid (n=24), linked, glucose substituted + 0.00180606 Isoheptadecanoyllipoteichoic acid (n=24), linked, glucose substituted + 0.00180606 Anteisoheptadecanoyllipoteichoic acid (n=24), linked, glucose substituted + 0.00180606 Stearoyllipoteichoic acid (n=24), linked, N-acetyl-D-glucosamine + 0.00180606 Isoheptadecanoyllipoteichoic acid (n=24), linked, N-acetyl-D-glucosamine + 0.00180606 Anteisoheptadecanoyllipoteichoic acid (n=24), linked, N-acetyl-D-glucosamine + 0.00180606 Stearoyllipoteichoic acid (n=24), linked, D-alanine substituted + 0.00180606 Isoheptadecanoyllipoteichoic acid (n=24), linked, D-alanine substituted + 0.00180606 Anteisoheptadecanoyllipoteichoic acid (n=24), linked, D-alanine substituted + 0.00858713 Stearoylcardiolipin (B. subtilis) + 0.00858713 Isoheptadecanoylcardiolipin (B. subtilis) + 0.00858713 Anteisoheptadecanoylcardiolipin (B. subtilis) + Protein biosynthesis + DNA replication + RNA transcription → 45.354 H2O + 41.257 ADP + 41.2491 Phosphate + 0.184895 PPi + 0.00793966 Dimethylbenzimidazole + 0.00793966 Cobinamide + Biomass + 0.00793966 apo-ACP + 0.00722423 Peptidoglycan polymer (n-1 subunits)  (cytosol)

14. Peptidoglycan subunit synthesis
   Undecaprenyl-diphospho-N-acetylmuramoyl--N-acetylglucosamine-L-ala-D-glu-meso-2-6-diaminopimeloyl-D-ala-D-ala + Peptidoglycan polymer (n-1 subunits) ⇌ Bactoprenyl diphosphate + Peptidoglycan polymer (n subunits)  (cytosol)
   Genes: 47715_._154_._peg_._1105 or 47715_._154_._peg_._2800 or 47715_._154_._peg_._740 or 47715_._154_._peg_._741

15. Teichoic acid (D-alanine substituted) export, EC 3.6.3.40
   Prenol-45n teichoic acid-alanine substituted + Peptidoglycan polymer (n-1 subunits) → H+ + Undecaprenylphosphate + glycerol teichoic acid (n=45), linked, D-ala substituted  (cytosol)

16. Teichoic acid (glucose substituted) export, EC 3.6.3.40
   Prenol-45n teichoic acid-glucose substituted + Peptidoglycan polymer (n-1 subunits) → H+ + Undecaprenylphosphate + glycerol teichoic acid (n=45), linked, glucose substituted  (cytosol)

17. Teichoic acid (unsubstituted) export, EC 3.6.3.40
   Prenol-45n teichoic acid + Peptidoglycan polymer (n-1 subunits) → H+ + Undecaprenylphosphate + glycerol teichoic acid (n=45), linked, unsubstituted  (cytosol)

18. methionyl aminopeptidase
   H2O + ala-L-Thr-L ⇌ L-Alanine + L-Threonine  (cytosol)
   Genes: 47715_._154_._peg_._1495 or (47715_._154_._peg_._2242 or 47715_._154_._peg_._2446)

19. aminopeptidase, EC 3.4.13.18
   H2O + Ala-Gln ⇌ L-Alanine + L-Glutamine  (cytosol)
   Genes: 47715_._154_._peg_._1495 or (47715_._154_._peg_._2242 or 47715_._154_._peg_._2446)

20. aminopeptidase, EC 3.4.13.18
   H2O + ala-L-asp-L ⇌ L-Alanine + L-Aspartate  (cytosol)
   Genes: 47715_._154_._peg_._1495 or (47715_._154_._peg_._2242 or 47715_._154_._peg_._2446)

21. aminopeptidase, EC 3.4.13.18
   H2O + Ala-His ⇌ L-Alanine + L-Histidine  (cytosol)
   Genes: 47715_._154_._peg_._1495 or (47715_._154_._peg_._2242 or 47715_._154_._peg_._2446)

22. methionyl aminopeptidase
   H2O + H+ + met-L-ala-L ⇌ L-Alanine + L-Methionine  (cytosol)
   Genes: 47715_._154_._peg_._1495 or (47715_._154_._peg_._2242 or 47715_._154_._peg_._2446)

23. aminopeptidase, EC 3.4.13.18
   H2O + Gly-Met ⇌ Glycine + L-Methionine  (cytosol)
   Genes: 47715_._154_._peg_._1495 or (47715_._154_._peg_._2242 or 47715_._154_._peg_._2446)

24. Gly-Leu aminopeptidase, EC 3.4.11.2
   H2O + Gly-Leu ⇌ Glycine + L-Leucine  (cytosol)
   Genes: 47715_._154_._peg_._1495 or (47715_._154_._peg_._2242 or 47715_._154_._peg_._2446)

25. Glycodeoxycholate amidohydrolase, EC 3.5.1.24
   H2O + Glycodeoxycholate ⇌ Glycine + Deoxycholate  (cytosol)
   Genes: 47715_._154_._peg_._1516

26. methionyl aminopeptidase
   H2O + gly-asn-L ⇌ Glycine + L-Asparagine  (cytosol)
   Genes: 47715_._154_._peg_._1495 or (47715_._154_._peg_._2242 or 47715_._154_._peg_._2446)

27. Taurodeoxycholate amidohydrolase, EC 3.5.1.24
   H2O + Taurodeoxycholate ⇌ Taurine + Deoxycholate  (cytosol)
   Genes: 47715_._154_._peg_._1516

28. N(alpha)-Benzyloxycarbonyl-L-leucine urethanehydrolase, EC 3.5.1.64
   H2O + H+ + N(alpha)-Benzyloxycarbonyl-L-leucine ⇌ CO2 + L-Leucine + Phenylcarbinol  (cytosol)
   Genes: 47715_._154_._peg_._2859

29. L-Histidinol:NAD+ oxidoreductase, EC 1.1.1.23
   H2O + 2 NAD + L-Histidinol ⇌ 2 NADH + 3 H+ + L-Histidine  (cytosol)
   Genes: 47715_._154_._peg_._1276

30. thiazole phosphate synthesis
   ATP + L-Tyrosine + L-Cysteine + 1-deoxy-D-xylulose5-phosphate → H2O + CO2 + PPi + AMP + L-Alanine + 2 H+ + 4-Methyl-5--2-phosphoethyl-thiazole + 4-Hydroxy-benzylalcohol  (cytosol)
   Genes: 47715_._154_._peg_._1161

31. O-Acylcarnitine acylhydrolase, EC 3.1.1.28
   H2O + O-Acylcarnitine ⇌ Carboxylic acid + H+ + Carnitine  (cytosol)
   Genes: 47715_._154_._peg_._1734

32. Acyl-CoA hydrolase, EC 3.1.2.18, 3.1.2.19, 3.1.2.20
   H2O + Acyl-CoA ⇌ CoA + Carboxylic acid + 2 H+  (cytosol)
   Genes: 47715_._154_._peg_._2787

33. palmitoyl-lipoteichoic acid synthesis (n=24), linked, glucose substituted, EC 2.4.1.52
   24 UDP-glucose + Palmitoyllipoteichoic acid (n=24), linked, unsubstituted ⇌ 24 UDP + Palmitoyllipoteichoic acid (n=24), linked, glucose substituted  (cytosol)
   Genes: 47715_._154_._peg_._2238 or 47715_._154_._peg_._2239

34. FACOAL160(ISO), EC 6.2.1.3
   ATP + CoA + fa6 → PPi + AMP + fa6coa  (cytosol)
   Genes: 47715_._154_._peg_._2838

35. 14-methyl-pentadecanoyl-ACP:[acyl-carrier-protein] transferase, EC 2.3.1.0
   CoA + 2 H+ + 14-methyl-pentadecanoyl-ACP ⇌ fa6coa + ACP  (cytosol)
   Genes: 47715_._154_._peg_._1069

36. [Acyl-carrier-protein] acetyltransferase
   CoA + Myristoyl-ACP ⇌ Myristoyl-CoA + ACP  (cytosol)
   Genes: 47715_._154_._peg_._1069

37. stearyl-ACP:[acyl-carrier-protein] transferase, EC 2.3.1.3
   CoA + H+ + Octodecanoyl-ACP ⇌ strcoa + ACP  (cytosol)
   Genes: 47715_._154_._peg_._1069

38. 13-methyl-tetra-decanoyl-ACP:[acyl-carrier-protein] transferase, EC 2.3.1.0
   CoA + 2 H+ + 13-methyl-tetra-decanoyl-ACP ⇌ fa3coa + ACP  (cytosol)
   Genes: 47715_._154_._peg_._1069

39. 2-methylbutanoyl-CoA:[acyl-carrier-protein] transferase, EC 2.3.1.0
   2-Methylbutyryl-CoA + ACP ⇌ CoA + H+ + 2-methylbutyryl-ACP  (cytosol)
   Genes: 47715_._154_._peg_._1069

40. 4-methyl-3-oxo-hexanoyl-ACP:malonyl-[acyl-carrier-protein] C-acyltransferase (decarboxylating), EC 2.3.1.0
   Malonyl-acyl-carrierprotein- + 2-methylbutyryl-ACP → CO2 + ACP + 4-methyl-3-oxo-hexanoyl-ACP  (cytosol)
   Genes: 47715_._154_._peg_._1066 and 47715_._154_._peg_._1071

41. 2-methylpropionyl-CoA:[acyl-carrier-protein] transferase, EC 2.3.1.0
   Isobutyryl-CoA + ACP ⇌ CoA + H+ + isobutyryl-ACP  (cytosol)
   Genes: 47715_._154_._peg_._1069

42. 2-methylpropionyl-ACP:malonyl-[acyl-carrier-protein] C-acyltransferase (decarboxylating), EC 2.3.1.0
   Malonyl-acyl-carrierprotein- + isobutyryl-ACP → CO2 + ACP + 4-methyl-3-oxo-pentanoyl-ACP  (cytosol)
   Genes: 47715_._154_._peg_._1066 and 47715_._154_._peg_._1071

43. 14-methyl-hexa-decanoyl-ACP:[acyl-carrier-protein] transferase, EC 2.3.1.0
   CoA + 2 H+ + 14-methyl-hexa-decanoyl-ACP ⇌ fa12coa + ACP  (cytosol)
   Genes: 47715_._154_._peg_._1069

44. anteisoheptadecanoyl-1-acylglycerol-3-phosphate O-acyltransferase, EC 2.3.1.51
   fa12coa + 1-anteisoheptadecanoyl-sn-glycerol 3-phosphate → CoA + H+ + 1,2-dianteisoheptadecanoyl-sn-glycerol 3-phosphate  (cytosol)

45. anteisoheptadecanoyl-Diacylglycerol kinase, EC 2.7.1.107
   ATP + 1,2-Dianteisoheptadecanoyl-sn-glycerol ⇌ ADP + 1,2-dianteisoheptadecanoyl-sn-glycerol 3-phosphate  (cytosol)
   Genes: 47715_._154_._peg_._2041

46. anteisoheptadecanoyl-phosphatidate cytidylyltransferase, EC 2.7.7.41
   CTP + 1,2-dianteisoheptadecanoyl-sn-glycerol 3-phosphate ⇌ PPi + H+ + CDP-1,2-dianteisoheptadecanoylglycerol  (cytosol)
   Genes: 47715_._154_._peg_._2206

47. anteisoheptadecanoyl-CDPdiacylglycerol:sn-glycerol-3-phosphate 3-phosphatidyltransferase, EC 2.7.8.5
   Glycerol-3-phosphate + CDP-1,2-dianteisoheptadecanoylglycerol ⇌ CMP + Dianteisoheptadecanoylphosphatidylglycerophosphate  (cytosol)
   Genes: 47715_._154_._peg_._1808

48. anteisoheptadecanoyl-Phosphatidylglycerophosphate phosphohydrolase, EC 3.1.3.27
   H2O + Dianteisoheptadecanoylphosphatidylglycerophosphate → Phosphate + H+ + Dianteisoheptadecanoylphosphatidylglycerol  (cytosol)

49. anteisoheptadecanoyl-cardiolipin synthase
   2 Dianteisoheptadecanoylphosphatidylglycerol → Glycerol + Anteisoheptadecanoylcardiolipin (B. subtilis)  (cytosol)

50. Glycerophosphodiester phosphodiesterase (Glycerophosphoglycerol), EC 3.1.4.46
   H2O + Glycerophosphoglycerol ⇌ H+ + Glycerol-3-phosphate + Glycerol  (cytosol)
   Genes: 47715_._154_._peg_._1100 or 47715_._154_._peg_._1185 or 47715_._154_._peg_._732

51. isopentadecanoyl-CDPdiacylglycerol:sn-glycerol-3-phosphate 3-phosphatidyltransferase, EC 2.7.8.5
   Glycerol-3-phosphate + CDP-1,2-diisopentadecanoylglycerol ⇌ CMP + Diisopentadecanoylphosphatidylglycerophosphate  (cytosol)
   Genes: 47715_._154_._peg_._1808

52. anteisopentadecanoyl-CDPdiacylglycerol:sn-glycerol-3-phosphate 3-phosphatidyltransferase, EC 2.7.8.5
   Glycerol-3-phosphate + CDP-1,2-dianteisopentadecanoylglycerol ⇌ CMP + Dianteisopentadecanoylphosphatidylglycerophosphate  (cytosol)
   Genes: 47715_._154_._peg_._1808

53. Phosphatidylglycerol synthase (n-C16:0), EC 2.7.8.5
   Glycerol-3-phosphate + CDP-1,2-dihexadecanoylglycerol ⇌ CMP + Phosphatidylglycerophosphate dihexadecanoyl  (cytosol)
   Genes: 47715_._154_._peg_._1808

54. Phosphatidylglycerol synthase (n-C18:1), EC 2.7.8.5
   Glycerol-3-phosphate + CDP-1,2-dioctadec-11-enoylglycerol ⇌ CMP + Phosphatidylglycerophosphate dioctadec-11-enoyl  (cytosol)
   Genes: 47715_._154_._peg_._1808

55. isohexadecanoyl-CDPdiacylglycerol:sn-glycerol-3-phosphate 3-phosphatidyltransferase, EC 2.7.8.5
   Glycerol-3-phosphate + CDP-1,2-diisohexadecanoylglycerol ⇌ CMP + Diisohexadecanoylphosphatidylglycerophosphate  (cytosol)
   Genes: 47715_._154_._peg_._1808

56. glycerol-3-phosphate dehydrogenase (menaquinone-8), EC 1.1.99.5
   Glycerol-3-phosphate + Menaquinone 8 → Glycerone-phosphate + Menaquinol 8  (cytosol)
   Genes: 47715_._154_._peg_._575

57. Phosphatidylglycerol synthase (n-C18:0), EC 2.7.8.5
   Glycerol-3-phosphate + CDP-1,2-dioctadecanoylglycerol ⇌ CMP + Phosphatidylglycerophosphate dioctadecanoyl  (cytosol)
   Genes: 47715_._154_._peg_._1808

58. Phosphatidylglycerol synthase (n-C14:1), EC 2.7.8.5
   Glycerol-3-phosphate + CDP-1,2-ditetradec-7-enoylglycerol ⇌ CMP + Phosphatidylglycerophosphate ditetradec-7-enoyl  (cytosol)
   Genes: 47715_._154_._peg_._1808

59. Phosphatidylglycerol synthase (n-C14:0), EC 2.7.8.5
   Glycerol-3-phosphate + CDP-1,2-ditetradecanoylglycerol ⇌ CMP + Phosphatidylglycerophosphate ditetradecanoyl  (cytosol)
   Genes: 47715_._154_._peg_._1808

60. isoheptadecanoyl-CDPdiacylglycerol:sn-glycerol-3-phosphate 3-phosphatidyltransferase, EC 2.7.8.5
   Glycerol-3-phosphate + CDP-1,2-diisoheptadecanoylglycerol ⇌ CMP + Diisoheptadecanoylphosphatidylglycerophosphate  (cytosol)
   Genes: 47715_._154_._peg_._1808

61. isoheptadecanoyl-Phosphatidylglycerophosphate phosphohydrolase, EC 3.1.3.27
   H2O + Diisoheptadecanoylphosphatidylglycerophosphate → Phosphate + H+ + Diisoheptadecanoylphosphatidylglycerol  (cytosol)

62. isoheptadecanoyl-cardiolipin synthase
   2 Diisoheptadecanoylphosphatidylglycerol → Glycerol + Isoheptadecanoylcardiolipin (B. subtilis)  (cytosol)

63. isotetradecanoyl-CDPdiacylglycerol:sn-glycerol-3-phosphate 3-phosphatidyltransferase, EC 2.7.8.5
   Glycerol-3-phosphate + CDP-1,2-diisotetradecanoylglycerol ⇌ CMP + Diisotetradecanoylphosphatidylglycerophosphate  (cytosol)
   Genes: 47715_._154_._peg_._1808

64. Phosphatidylglycerol synthase (n-C12:0), EC 2.7.8.5
   Glycerol-3-phosphate + CDP-1,2-didodecanoylglycerol ⇌ CMP + Phosphatidylglycerophosphate didodecanoyl  (cytosol)
   Genes: 47715_._154_._peg_._1808

65. Phosphatidylglycerol synthase (n-C16:1), EC 2.7.8.5
   Glycerol-3-phosphate + CDP-1,2-dihexadec-9-enoylglycerol ⇌ CMP + Phosphatidylglycerophosphate dihexadec-9-enoyl  (cytosol)
   Genes: 47715_._154_._peg_._1808

66. isoheptadecanoyl-glycerol-3-phosphate O-acyltransferase, EC 2.3.1.15
   Glycerol-3-phosphate + fa11coa → CoA + 1-isoheptadecanoyl-sn-glycerol 3-phosphate  (cytosol)

67. isoheptadecanoyl-1-acylglycerol-3-phosphate O-acyltransferase, EC 2.3.1.51
   fa11coa + 1-isoheptadecanoyl-sn-glycerol 3-phosphate → CoA + H+ + 1,2-diisoheptadecanoyl-sn-glycerol 3-phosphate  (cytosol)

68. isoheptadecanoyl-Diacylglycerol kinase, EC 2.7.1.107
   ATP + 1,2-Diisoheptadecanoyl-sn-glycerol ⇌ ADP + 1,2-diisoheptadecanoyl-sn-glycerol 3-phosphate  (cytosol)
   Genes: 47715_._154_._peg_._2041

69. isoheptadecanoyl-phosphatidate cytidylyltransferase, EC 2.7.7.41
   CTP + 1,2-diisoheptadecanoyl-sn-glycerol 3-phosphate ⇌ PPi + H+ + CDP-1,2-diisoheptadecanoylglycerol  (cytosol)
   Genes: 47715_._154_._peg_._2206

70. isoheptadecanoyl-CDPdiacylglycerol-serine O-phosphatidyltransferase, EC 2.7.8.8
   L-Serine + CDP-1,2-diisoheptadecanoylglycerol → CMP + 2 H+ + Diisoheptadecanoylphosphatidylserine  (cytosol)

71. isoheptadecanoyl-phosphatidylserine decarboxylase, EC 4.1.1.65
   2 H+ + Diisoheptadecanoylphosphatidylserine → CO2 + Diisoheptadecanoylphosphatidylethanolamine  (cytosol)

72. Lysophospholipase L2 (2-acylglycerophosphotidate, n-C18:0), EC 3.1.1.5
   2 H+ + Glycerol-3-phosphate + ocdca → H2O + 2-octadecanoyl-sn-glycerol 3-phosphate  (cytosol)

73. Phospholipase A1 (phosphatidate, n-C18:0) (periplasm), EC 3.1.1.32
   H+ + ocdca + 2-octadecanoyl-sn-glycerol 3-phosphate → H2O + 1,2-dioctadecanoyl-sn-glycerol 3-phosphate  (cytosol)

74. CDP-diacylglycerol synthetase (n-C18:0), EC 2.7.7.41
   CTP + 1,2-dioctadecanoyl-sn-glycerol 3-phosphate ⇌ PPi + H+ + CDP-1,2-dioctadecanoylglycerol  (cytosol)
   Genes: 47715_._154_._peg_._2206

75. diacylglycerol kinase (n-C18:0), EC 2.7.1.107
   ATP + 1,2-Diacyl-sn-glycerol dioctadecanoyl ⇌ ADP + 1,2-dioctadecanoyl-sn-glycerol 3-phosphate  (cytosol)
   Genes: 47715_._154_._peg_._2041

76. anteisoheptadecanoyl-glycerol-3-phosphate O-acyltransferase, EC 2.3.1.15
   Glycerol-3-phosphate + fa12coa → CoA + 1-anteisoheptadecanoyl-sn-glycerol 3-phosphate  (cytosol)

77. anteisoheptadecanoyl-CDPdiacylglycerol-serine O-phosphatidyltransferase, EC 2.7.8.8
   L-Serine + CDP-1,2-dianteisoheptadecanoylglycerol → CMP + 2 H+ + Dianteisoheptadecanoylphosphatidylserine  (cytosol)

78. anteisoheptadecanoyl-phosphatidylserine decarboxylase, EC 4.1.1.65
   2 H+ + Dianteisoheptadecanoylphosphatidylserine → CO2 + Dianteisoheptadecanoylphosphatidylethanolamine  (cytosol)

79. 12-methyl-tetra-decanoyl-ACP:[acyl-carrier-protein] transferase, EC 2.3.1.0
   CoA + 2 H+ + 12-methyl-tetra-decanoyl-ACP ⇌ fa4coa + ACP  (cytosol)
   Genes: 47715_._154_._peg_._1069

80. 12-methyl-tridecanoyl-ACP:[acyl-carrier-protein] transferase, EC 2.3.1.0
   CoA + 2 H+ + 12-methyl-tridecanoyl-ACP ⇌ fa1coa + ACP  (cytosol)
   Genes: 47715_._154_._peg_._1069

81. 15-methyl-hexa-decanoyl-ACP:[acyl-carrier-protein] transferase, EC 2.3.1.0
   CoA + 2 H+ + 15-methyl-hexa-decanoyl-ACP ⇌ fa11coa + ACP  (cytosol)
   Genes: 47715_._154_._peg_._1069

82. 3-methylbutanoyl-CoA:[acyl-carrier-protein] transferase, EC 2.3.1.0
   Isovaleryl-CoA + ACP ⇌ CoA + H+ + isovaleryl-ACP  (cytosol)
   Genes: 47715_._154_._peg_._1069

83. 3-methylbutanoyl-ACP:malonyl-[acyl-carrier-protein] C-acyltransferase (decarboxylating), EC 2.3.1.0
   Malonyl-acyl-carrierprotein- + isovaleryl-ACP → CO2 + ACP + 5-methyl-3-oxo-hexanoyl-ACP  (cytosol)
   Genes: 47715_._154_._peg_._1066 and 47715_._154_._peg_._1071

84. 5-methyl-3-oxo-hexanoyl-ACP:NADP+ oxidoreductase, EC 1.1.1.0
   NADPH + H+ + 5-methyl-3-oxo-hexanoyl-ACP → NADP + 5-methyl-3-hydroxy-hexanoyl-ACP  (cytosol)

85. 5-methyl-3-hydroxy-hexanoyl-ACP hydro-lyase, EC 4.2.1.0
   5-methyl-3-hydroxy-hexanoyl-ACP → H2O + 5-methyl-trans-hex-2-enoyl-ACP  (cytosol)

86. 5-methyl-trans-hex-2-enoyl-ACP:NADP+ oxidoreductase (A-specific), EC 1.3.1.0
   NADPH + H+ + 5-methyl-trans-hex-2-enoyl-ACP → NADP + 5-methyl-hexanoyl-ACP  (cytosol)

87. 5-methyl-hexanoyl-ACP:malonyl-[acyl-carrier-protein] C-acyltransferase (decarboxylating), EC 2.3.1.0
   Malonyl-acyl-carrierprotein- + 5-methyl-hexanoyl-ACP → CO2 + ACP + 7-methyl-3-oxo-octanoyl-ACP  (cytosol)
   Genes: 47715_._154_._peg_._1066 and 47715_._154_._peg_._1071

88. 7-methyl-3-oxo-octanoyl-ACP:NADP+ oxidoreductase, EC 1.1.1.0
   NADPH + H+ + 7-methyl-3-oxo-octanoyl-ACP → NADP + 7-methyl-3-hydroxy-octanoyl-ACP  (cytosol)

89. 7-methyl-3-hydroxy-octanoyl-ACP hydro-lyase, EC 4.2.1.0
   7-methyl-3-hydroxy-octanoyl-ACP → H2O + 7-methyl-trans-oct-2-enoyl-ACP  (cytosol)

90. 7-methyl-trans-oct-2-enoyl-ACP:NADP+ oxidoreductase (A-specific), EC 1.3.1.0
   NADPH + H+ + 7-methyl-trans-oct-2-enoyl-ACP → NADP + 7-methyl-octanoyl-ACP  (cytosol)

91. 7-methyl-octanoyl-ACP:malonyl-[acyl-carrier-protein] C-acyltransferase (decarboxylating), EC 2.3.1.0
   Malonyl-acyl-carrierprotein- + 7-methyl-octanoyl-ACP → CO2 + ACP + 9-methyl-3-oxo-decanoyl-ACP  (cytosol)
   Genes: 47715_._154_._peg_._1066 and 47715_._154_._peg_._1071

92. 9-methyl-3-oxo-decanoyl-ACP:NADP+ oxidoreductase, EC 1.1.1.0
   NADPH + H+ + 9-methyl-3-oxo-decanoyl-ACP → NADP + 9-methyl-3-hydroxy-decanoyl-ACP  (cytosol)

93. 9-methyl-3-hydroxy-decanoyl-ACP hydro-lyase, EC 4.2.1.0
   9-methyl-3-hydroxy-decanoyl-ACP → H2O + 9-methyl-trans-dec-2-enoyl-ACP  (cytosol)

94. 9-methyl-trans-dec-2-enoyl-ACP:NADP+ oxidoreductase (A-specific), EC 1.3.1.0
   NADPH + H+ + 9-methyl-trans-dec-2-enoyl-ACP → NADP + 9-methyl-decanoyl-ACP  (cytosol)

95. 9-methyl-decanoyl-ACP:malonyl-[acyl-carrier-protein] C-acyltransferase (decarboxylating), EC 2.3.1.0
   Malonyl-acyl-carrierprotein- + 9-methyl-decanoyl-ACP → CO2 + ACP + 11-methyl-3-oxo-dodecanoyl-ACP  (cytosol)
   Genes: 47715_._154_._peg_._1066 and 47715_._154_._peg_._1071

96. 11-methyl-3-oxo-dodecanoyl-ACP:NADP+ oxidoreductase, EC 1.1.1.0
   NADPH + H+ + 11-methyl-3-oxo-dodecanoyl-ACP → NADP + 11-methyl-3-hydroxy-dodecanoyl-ACP  (cytosol)

97. 11-methyl-3-hydroxy-dodecanoyl-ACP hydro-lyase, EC 4.2.1.0
   11-methyl-3-hydroxy-dodecanoyl-ACP → H2O + 11-methyl-trans-dodec-2-enoyl-ACP  (cytosol)

98. 11-methyl-trans-dodec-2-enoyl-ACP:NADP+ oxidoreductase (A-specific), EC 1.3.1.0
   NADPH + H+ + 11-methyl-trans-dodec-2-enoyl-ACP → NADP + 11-methyl-dodecanoyl-ACP  (cytosol)

99. 11-methyl-dodecanoyl-ACP:malonyl-[acyl-carrier-protein] C-acyltransferase (decarboxylating), EC 2.3.1.0
   Malonyl-acyl-carrierprotein- + 11-methyl-dodecanoyl-ACP → CO2 + ACP + 13-methyl-3-oxo-tetra-decanoyl-ACP  (cytosol)
   Genes: 47715_._154_._peg_._1066 and 47715_._154_._peg_._1071

100. 13-methyl-3-oxo-tetra-decanoyl-ACP:NADP+ oxidoreductase, EC 1.1.1.0
   NADPH + H+ + 13-methyl-3-oxo-tetra-decanoyl-ACP → NADP + 13-methyl-3-hydroxy-tetra-decanoyl-ACP  (cytosol)

101. 13-methyl-3-hydroxy-tetra-decanoyl-ACP hydro-lyase, EC 4.2.1.0
   13-methyl-3-hydroxy-tetra-decanoyl-ACP → H2O + 13-methyl-trans-tetra-dec-2-enoyl-ACP  (cytosol)

102. 13-methyl-trans-tetra-dec-2-enoyl-ACP:NADP+ oxidoreductase (A-specific), EC 1.3.1.0
   NADPH + H+ + 13-methyl-trans-tetra-dec-2-enoyl-ACP → NADP + 13-methyl-tetra-decanoyl-ACP  (cytosol)

103. 13-methyl-tetra-decanoyl-ACP:malonyl-[acyl-carrier-protein] C-acyltransferase (decarboxylating), EC 2.3.1.0
   Malonyl-acyl-carrierprotein- + 13-methyl-tetra-decanoyl-ACP → CO2 + ACP + 15-methyl-3-oxo-hexa-decanoyl-ACP  (cytosol)
   Genes: 47715_._154_._peg_._1066 and 47715_._154_._peg_._1071

104. 15-methyl-3-oxo-hexa-decanoyl-ACP:NADP+ oxidoreductase, EC 1.1.1.0
   NADPH + H+ + 15-methyl-3-oxo-hexa-decanoyl-ACP → NADP + 15-methyl-3-hydroxy-hexa-decanoyl-ACP  (cytosol)

105. 15-methyl-3-hydroxy-hexa-decanoyl-ACP hydro-lyase, EC 4.2.1.0
   15-methyl-3-hydroxy-hexa-decanoyl-ACP → H2O + 15-methyl-trans-hexa-dec-2-enoyl-ACP  (cytosol)

106. 15-methyl-trans-hexa-dec-2-enoyl-ACP:NADP+ oxidoreductase (A-specific), EC 1.3.1.0
   NADPH + H+ + 15-methyl-trans-hexa-dec-2-enoyl-ACP → NADP + 15-methyl-hexa-decanoyl-ACP  (cytosol)

107. 4-methyl-3-oxo-hexanoyl-ACP:NADP+ oxidoreductase, EC 1.1.1.0
   NADPH + H+ + 4-methyl-3-oxo-hexanoyl-ACP → NADP + 4-methyl-3-hydroxy-hexanoyl-ACP  (cytosol)

108. 4-methyl-3-hydroxy-hexanoyl-ACP hydro-lyase, EC 4.2.1.0
   4-methyl-3-hydroxy-hexanoyl-ACP → H2O + 4-methyl-trans-hex-2-enoyl-ACP  (cytosol)

109. 4-methyl-trans-hex-2-enoyl-ACP:NADP+ oxidoreductase (A-specific), EC 1.3.1.0
   NADPH + H+ + 4-methyl-trans-hex-2-enoyl-ACP → NADP + 4-methyl-hexanoyl-ACP  (cytosol)

110. 4-methyl-hexanoyl-ACP:malonyl-[acyl-carrier-protein] C-acyltransferase (decarboxylating), EC 2.3.1.0
   Malonyl-acyl-carrierprotein- + 4-methyl-hexanoyl-ACP → CO2 + ACP + 6-methyl-3-oxo-octanoyl-ACP  (cytosol)
   Genes: 47715_._154_._peg_._1066 and 47715_._154_._peg_._1071

111. 6-methyl-3-oxo-octanoyl-ACP:NADP+ oxidoreductase, EC 1.1.1.0
   NADPH + H+ + 6-methyl-3-oxo-octanoyl-ACP → NADP + 6-methyl-3-hydroxy-octanoyl-ACP  (cytosol)

112. 6-methyl-3-hydroxy-octanoyl-ACP hydro-lyase, EC 4.2.1.0
   6-methyl-3-hydroxy-octanoyl-ACP → H2O + 6-methyl-trans-oct-2-enoyl-ACP  (cytosol)

113. 6-methyl-trans-oct-2-enoyl-ACP:NADP+ oxidoreductase (A-specific), EC 1.3.1.0
   NADPH + H+ + 6-methyl-trans-oct-2-enoyl-ACP → NADP + 6-methyl-octanoyl-ACP  (cytosol)

114. 6-methyl-octanoyl-ACP:malonyl-[acyl-carrier-protein] C-acyltransferase (decarboxylating), EC 2.3.1.0
   Malonyl-acyl-carrierprotein- + 6-methyl-octanoyl-ACP → CO2 + ACP + 8-methyl-3-oxo-decanoyl-ACP  (cytosol)
   Genes: 47715_._154_._peg_._1066 and 47715_._154_._peg_._1071

115. 8-methyl-3-oxo-decanoyl-ACP:NADP+ oxidoreductase, EC 1.1.1.0
   NADPH + H+ + 8-methyl-3-oxo-decanoyl-ACP → NADP + 8-methyl-3-hydroxy-decanoyl-ACP  (cytosol)

116. 8-methyl-3-hydroxy-decanoyl-ACP hydro-lyase, EC 4.2.1.0
   8-methyl-3-hydroxy-decanoyl-ACP → H2O + 8-methyl-trans-dec-2-enoyl-ACP  (cytosol)

117. 8-methyl-trans-dec-2-enoyl-ACP:NADP+ oxidoreductase (A-specific), EC 1.3.1.0
   NADPH + H+ + 8-methyl-trans-dec-2-enoyl-ACP → NADP + 8-methyl-decanoyl-ACP  (cytosol)

118. 8-methyl-decanoyl-ACP:malonyl-[acyl-carrier-protein] C-acyltransferase (decarboxylating), EC 2.3.1.0
   Malonyl-acyl-carrierprotein- + 8-methyl-decanoyl-ACP → CO2 + ACP + 10-methyl-3-oxo-dodecanoyl-ACP  (cytosol)
   Genes: 47715_._154_._peg_._1066 and 47715_._154_._peg_._1071

119. 10-methyl-3-oxo-dodecanoyl-ACP:NADP+ oxidoreductase, EC 1.1.1.0
   NADPH + H+ + 10-methyl-3-oxo-dodecanoyl-ACP → NADP + 10-methyl-3-hydroxy-dodecanoyl-ACP  (cytosol)

120. 10-methyl-3-hydroxy-dodecanoyl-ACP hydro-lyase, EC 4.2.1.0
   10-methyl-3-hydroxy-dodecanoyl-ACP → H2O + 10-methyl-trans-dodec-2-enoyl-ACP  (cytosol)

121. 10-methyl-trans-dodec-2-enoyl-ACP:NADP+ oxidoreductase (A-specific), EC 1.3.1.0
   NADPH + H+ + 10-methyl-trans-dodec-2-enoyl-ACP → NADP + 10-methyl-dodecanoyl-ACP  (cytosol)

122. 10-methyl-dodecanoyl-ACP:malonyl-[acyl-carrier-protein] C-acyltransferase (decarboxylating), EC 2.3.1.0
   Malonyl-acyl-carrierprotein- + 10-methyl-dodecanoyl-ACP → CO2 + ACP + 12-methyl-3-oxo-tetra-decanoyl-ACP  (cytosol)
   Genes: 47715_._154_._peg_._1066 and 47715_._154_._peg_._1071

123. 12-methyl-3-oxo-tetra-decanoyl-ACP:NADP+ oxidoreductase, EC 1.1.1.0
   NADPH + H+ + 12-methyl-3-oxo-tetra-decanoyl-ACP → NADP + 12-methyl-3-hydroxy-tetra-decanoyl-ACP  (cytosol)

124. 12-methyl-3-hydroxy-tetra-decanoyl-ACP hydro-lyase, EC 4.2.1.0
   12-methyl-3-hydroxy-tetra-decanoyl-ACP → H2O + 12-methyl-trans-tetra-dec-2-enoyl-ACP  (cytosol)

125. 12-methyl-trans-tetra-dec-2-enoyl-ACP:NADP+ oxidoreductase (A-specific), EC 1.3.1.0
   NADPH + H+ + 12-methyl-trans-tetra-dec-2-enoyl-ACP → NADP + 12-methyl-tetra-decanoyl-ACP  (cytosol)

126. 12-methyl-tetra-decanoyl-ACP:malonyl-[acyl-carrier-protein] C-acyltransferase (decarboxylating), EC 2.3.1.0
   Malonyl-acyl-carrierprotein- + 12-methyl-tetra-decanoyl-ACP → CO2 + ACP + 14-methyl-3-oxo-hexa-decanoyl-ACP  (cytosol)
   Genes: 47715_._154_._peg_._1066 and 47715_._154_._peg_._1071

127. 14-methyl-3-oxo-hexa-decanoyl-ACP:NADP+ oxidoreductase, EC 1.1.1.0
   NADPH + H+ + 14-methyl-3-oxo-hexa-decanoyl-ACP → NADP + 14-methyl-3-hydroxy-hexa-decanoyl-ACP  (cytosol)

128. 14-methyl-3-hydroxy-hexa-decanoyl-ACP hydro-lyase, EC 4.2.1.0
   14-methyl-3-hydroxy-hexa-decanoyl-ACP → H2O + 14-methyl-trans-hexa-dec-2-enoyl-ACP  (cytosol)

129. 14-methyl-trans-hexa-dec-2-enoyl-ACP:NADP+ oxidoreductase (A-specific), EC 1.3.1.0
   NADPH + H+ + 14-methyl-trans-hexa-dec-2-enoyl-ACP → NADP + 14-methyl-hexa-decanoyl-ACP  (cytosol)

130. DNA replication
   → DNA replication  (cytosol)
   Genes: (47715_._154_._peg_._101 or 47715_._154_._peg_._151) and (47715_._154_._peg_._103 or 47715_._154_._peg_._105 or 47715_._154_._peg_._2984) and (47715_._154_._peg_._1124 or 47715_._154_._peg_._697) and (47715_._154_._peg_._1485 or 47715_._154_._peg_._657 or 47715_._154_._peg_._658 or 47715_._154_._peg_._659) and (47715_._154_._peg_._1596 or 47715_._154_._peg_._1597 or 47715_._154_._peg_._2558) and 47715_._154_._peg_._146 and 47715_._154_._peg_._147 and 47715_._154_._peg_._1492 and 47715_._154_._peg_._1493 and 47715_._154_._peg_._150 and 47715_._154_._peg_._1713 and 47715_._154_._peg_._1797 and 47715_._154_._peg_._2158 and 47715_._154_._peg_._2182 and 47715_._154_._peg_._2183 and 47715_._154_._peg_._27 and 47715_._154_._peg_._321 and 47715_._154_._peg_._33 and 47715_._154_._peg_._612

131. ATP:guanidinoethyyl-methyl-phosphate phosphotransferase, EC 2.7.3.7
   ATP + Guanidinoethyl methyl phosphate ⇌ ADP + H+ + N'-Phosphoguanidinoethyl methyl phosphate  (cytosol)
   Genes: 47715_._154_._peg_._2729

132. ATP:D-ribose-5-phosphate 1-phosphotransferase, EC 2.7.1.18
   ATP + H+ + ribose-5-phosphate ⇌ ADP + Ribose 1,5-bisphosphate  (cytosol)
   Genes: 47715_._154_._peg_._2521

133. isopentadecanoyl-lipoteichoic acid synthesis (n=24), linked, glucose substituted, EC 2.4.1.52
   24 UDP-glucose + Isopentadecanoyllipoteichoic acid (n=24), linked, unsubstituted ⇌ 24 UDP + Isopentadecanoyllipoteichoic acid (n=24), linked, glucose substituted  (cytosol)
   Genes: 47715_._154_._peg_._2238 or 47715_._154_._peg_._2239

134. rxn03463, EC 2.4.99.8
   CMP-N-acetylneuraminate + GT1a ⇌ CMP + H+ + GQ1  (cytosol)
   Genes: 47715_._154_._peg_._2454

135. Acylneuraminyl hydrolase, EC 3.2.1.18
   Neu5Ac + GT1b ⇌ H2O + GQ1  (cytosol)
   Genes: 47715_._154_._peg_._1793 or 47715_._154_._peg_._2395

136. Lactose galactohydrolase, EC 3.2.1.108, 3.2.1.23
   H2O + LACT ⇌ D-Glucose + Galactose  (cytosol)
   Genes: 47715_._154_._peg_._2226 or 47715_._154_._peg_._2226

137. Maltodextrin glucosidase (maltopentaose)
   H2O + Maltopentaose ⇌ D-Glucose + Maltotetraose  (cytosol)
   Genes: 47715_._154_._peg_._1872 or 47715_._154_._peg_._2297 or 47715_._154_._peg_._388

138. D-Glucose-1-phosphate:D-glucose-1-phosphate 6-phosphotransferase, EC 2.7.1.41
   2 H+ + 2 Glucose-1-phosphate ⇌ D-Glucose + D-glucose-1,6-biphosphate  (cytosol)
   Genes: 47715_._154_._peg_._394 or 47715_._154_._peg_._526

139. Maltodextrin glucosidase (maltohexaose)
   H2O + Maltohexaose ⇌ D-Glucose + Maltopentaose  (cytosol)
   Genes: 47715_._154_._peg_._1872 or 47715_._154_._peg_._2297 or 47715_._154_._peg_._388

140. Maltodextrin glucosidase (maltotetraose)
   H2O + Maltotetraose ⇌ D-Glucose + Amylotriose  (cytosol)
   Genes: 47715_._154_._peg_._1872 or 47715_._154_._peg_._2297 or 47715_._154_._peg_._388

141. D-glucose aldose-ketose-isomerase, EC 5.3.1.5
   D-Glucose ⇌ D-Fructose  (cytosol)
   Genes: 47715_._154_._peg_._1529 or 47715_._154_._peg_._2545

142. Maltodextrin glucosidase (maltoheptaose)
   H2O + Maltoheptaose ⇌ D-Glucose + Maltohexaose  (cytosol)
   Genes: 47715_._154_._peg_._1872 or 47715_._154_._peg_._2297 or 47715_._154_._peg_._388

143. beta-glucosidase (methyl-alpha-D-glucoside), EC 3.2.1.21
   H2O + alpha-Methyl-D-glucoside ⇌ D-Glucose + Methanol  (cytosol)
   Genes: 47715_._154_._peg_._1793 or 47715_._154_._peg_._2395

144. beta-glucosidase, EC 3.2.1.21
   H2O + beta-Methylglucoside ⇌ D-Glucose + Methanol  (cytosol)
   Genes: 47715_._154_._peg_._1793 or 47715_._154_._peg_._2395

145. Gal-beta1->3GalNAc-beta1->4Gal-beta1->4Glc-beta1->1'Cer galactohydrolase, EC 3.2.1.23
   H2O + GA1 ⇌ Galactose + GA2  (cytosol)
   Genes: 47715_._154_._peg_._2226

146. rxn06752, EC 3.2.1.18
   H2O + GM2 ⇌ Neu5Ac + GA2  (cytosol)
   Genes: 47715_._154_._peg_._1793 or 47715_._154_._peg_._2395

147. rxn06394, EC 3.2.1.18
   Neu5Ac + LacCer ⇌ H2O + GM3  (cytosol)
   Genes: 47715_._154_._peg_._1793 or 47715_._154_._peg_._2395

148. rxn03467, EC 3.2.1.18
   H2O + GT1b ⇌ Neu5Ac + GD1b  (cytosol)
   Genes: 47715_._154_._peg_._1793 or 47715_._154_._peg_._2395